SRR9220310.asm1 (Gibbons-Lab/2021_microbiome_course_data): Glutamate metabolism
Organism: an organism or community that the file does not name
8 reactions and 11 genes.
The model file names no subsystems; reactions are grouped by the subsystem or pathway that their identifiers have in BiGG, VMH, KEGG or MetaCyc, so a group may be only a fragment of its pathway.

1. Glutaminase, EC 1.4.1.13, 1.4.7.1, 3.5.1.2, 3.5.1.38, 4.3.3.6, 6.3.4.2, 6.3.5.2, 6.3.5.4, 6.3.5.5
   L-Glutamine + H2O → L-Glutamate + Ammonium  (periplasm)
   Genes: k141_50_18

2. UDP N acetylglucosamine diphosphorylase, EC 2.7.7.23
   N-Acetyl-D-glucosamine 1-phosphate + H+ + UTP ⇌ Diphosphate + UDP-N-acetyl-D-galactosamine  (cytosol)
   Genes: k141_5_39

3. Glutamine synthetase, EC 6.3.1.2
   ATP + L-Glutamate + Ammonium → ADP + L-Glutamine + H+ + Phosphate  (cytosol)
   Genes: k141_84_65

4. Glutaminase, EC 1.4.1.13, 1.4.7.1, 3.5.1.2, 3.5.1.38, 4.3.3.6, 6.3.4.2, 6.3.5.2, 6.3.5.4, 6.3.5.5
   L-Glutamine + H2O → L-Glutamate + Ammonium  (cytosol)
   Genes: k141_17_92 or k141_21_7 or k141_50_18 or k141_56_46 or k141_56_47 or (k141_76_32 and k141_76_33)

5. Glutamate dehydrogenase  NAD, EC 1.4.1.2, 1.4.1.3, 1.4.1.4
   L-Glutamate + H2O + NAD+ ⇌ 2-Oxoglutarate + H+ + NADH + Ammonium  (cytosol)
   Genes: k141_85_23

6. Glutamate dehydrogenase (NADP), EC 1.4.1.13, 1.4.1.3, 1.4.1.4
   L-Glutamate + H2O + NADP+ ⇌ 2-Oxoglutarate + H+ + NADPH + Ammonium  (cytosol)
   Genes: k141_85_23

7. Glutamate synthase  NADH2, EC 1.4.1.14
   2-Oxoglutarate + L-Glutamine + H+ + NADH → 2 L-Glutamate + NAD+  (cytosol)
   Genes: k141_21_7 or k141_9_7

8. Glutamate synthase (NADPH), EC 1.4.1.13
   2-Oxoglutarate + L-Glutamine + H+ + NADPH → 2 L-Glutamate + NADP+  (cytosol)
   Genes: k141_21_7 or k141_9_7 or (k141_21_7 and k141_9_7)

Genes: k141_84_65, k141_85_23, k141_17_92, k141_21_7, k141_50_18, k141_56_46, k141_56_47, k141_76_32, k141_76_33, k141_9_7, k141_5_39